One subsystem of Path2Models BMID000000141338, a genome-scale metabolic model of Croceibacter atlanticus (strain ATCC BAA-628 / HTCC2559 / KCTC 12090): 4 reactions and 6 genes.
The model assigns no subsystems; reactions are grouped by the KEGG pathway of their KEGG reaction, so a group may be only a fragment of its pathway. Arrows are two-way because the pipeline did not curate directions.

reaction | equation | compartment | EC | gene rule | PMID
4-aminobutanal:NAD+ 1-oxidoreductase | H2O + 4-ammoniobutanal + NAD(+) <-> 2 H(+) + NADH(2-) + 4-aminobutanoate | intracellular | 1.2.1.-, 1.2.1.19, 1.2.1.3 | amaB [CA2559_02440] or CA2559_RS08840 [CA2559_08936] | -
3-aminopropanal:NAD+ oxidoreductase | H2O + 3-ammoniopropanal + NAD(+) <-> 2 H(+) + NADH(2-) + beta-alanine zwitterion | intracellular | 1.2.1.-, 1.2.1.19, 1.2.1.3, 1.2.1.5, 1.2.1.8 | amaB [CA2559_02440] or CA2559_RS08840 [CA2559_08936] | -
(R)-Pantoate:beta-alanine ligase (AMP-forming) | H(+) + diphosphate(3-) + AMP + (R)-pantothenate <-> beta-alanine zwitterion + ATP + (R)-pantoate | intracellular | 6.3.2.1 | panC [CA2559_01430] or MetaCyc_GHTE_295_MONOMER | -
L-aspartate 1-carboxy-lyase (beta-alanine-forming) | H(+) + L-aspartate(1-) <-> CO(2) + beta-alanine zwitterion | intracellular | 4.1.1.11, 4.1.1.15 | panD [CA2559_01435] or MetaCyc_GHTE_296_MONOMER | -

Subsystem: beta-Alanine metabolism